Biosynthesis of secondary metabolites - Bifidobacterium animalis subsp. lactis ATCC 27673 (part 2 of 2)
KEGG pathway banl01110
Organism: Bifidobacterium animalis subsp. lactis ATCC 27673 (Prokaryotes > Bacteria > Actinomycetota > Bifidobacterium)
Genes are placed on KEGG's reference pathway by orthology. The organism may not use every step.

Further reactions
- Dimethylallyl diphosphate <=> tRNA containing 6-isopentenyladenosine. Dimethylallyl diphosphate + tRNA adenine <=> Diphosphate + tRNA containing 6-isopentenyladenosine (R01122, EC 2.5.1.75). Catalysed by tRNA dimethylallyltransferase: miaA (BLAC_05640).
- Dimethylallyl diphosphate <=> 1-Hydroxy-2-methyl-2-butenyl 4-diphosphate. Dimethylallyl diphosphate + 2 Oxidized ferredoxin + H2O <=> 1-Hydroxy-2-methyl-2-butenyl 4-diphosphate + 2 Reduced ferredoxin + 2 H+ (R08210, EC 1.17.7.4). Catalysed by 4-hydroxy-3-methylbut-2-en-1-yl diphosphate reductase: ispH.
- Isochorismate <=> Salicylate. Isochorismate <=> Salicylate + Pyruvate (R06602, EC 4.2.99.21). Catalysed by isochorismate pyruvate lyase: BLAC_04860.
- Diacetyl <=> (S)-Acetoin. Diacetyl + NADH + H+ <=> (S)-Acetoin + NAD+ (R09078, EC 1.1.1.304). Catalysed by meso-butanediol dehydrogenase / (S,S)-butanediol dehydrogenase / diacetyl reductase: BLAC_03715.
- L-Valine <=> 3-Methyl-2-oxobutanoic acid. L-Valine + Pyruvate <=> 3-Methyl-2-oxobutanoic acid + L-Alanine (R01215, EC 2.6.1.66). Catalysed by alanine-synthesizing transaminase: BLAC_03475, BLAC_04310.
- 2-Oxoglutarate <=> Succinyl-CoA. 2-Oxoglutarate + CoA + NAD+ <=> Succinyl-CoA + CO2 + NADH + H+ (R08549, EC 1.2.1.105). Catalysed by dihydrolipoyl dehydrogenase: BLAC_03575.
- L-Glutamate <=> 2-Oxoglutarate. 2 L-Glutamate + NADP+ <=> L-Glutamine + 2-Oxoglutarate + NADPH + H+ (R00114, EC 1.4.1.13). Catalysed by glutamate synthase (NADPH) large chain: BLAC_04535; glutamate synthase (NADPH) small chain: gltD (BLAC_04530).
- L-Glutamate <=> L-Glutamyl 5-phosphate. ATP + L-Glutamate <=> ADP + L-Glutamyl 5-phosphate (R00239, EC 2.7.2.11). Catalysed by glutamate 5-kinase: BLAC_01540.
- L-Glutamate <=> N-Acetyl-L-glutamate. Acetyl-CoA + L-Glutamate <=> CoA + N-Acetyl-L-glutamate (R00259, EC 2.3.1.1). Catalysed by glutamate N-acetyltransferase / amino-acid N-acetyltransferase: argJ (BLAC_03680); N-acetylglutamate synthase: BLAC_04440.
- N-Acetyl-L-glutamate <=> N-Acetyl-L-glutamate 5-phosphate. ATP + N-Acetyl-L-glutamate <=> ADP + N-Acetyl-L-glutamate 5-phosphate (R02649, EC 2.7.2.8). Catalysed by acetylglutamate kinase: BLAC_03685.
- 3-Phospho-D-glycerate <=> 3-Phospho-D-glyceroyl phosphate. ATP + 3-Phospho-D-glycerate <=> ADP + 3-Phospho-D-glyceroyl phosphate (R01512, EC 2.7.2.3). Catalysed by phosphoglycerate kinase: pgk (BLAC_04330).
- 3-Phospho-D-glycerate <=> 3-Phosphonooxypyruvate. 3-Phospho-D-glycerate + NAD+ <=> 3-Phosphonooxypyruvate + NADH + H+ (R01513, EC 1.1.1.95). Catalysed by D-3-phosphoglycerate dehydrogenase / 2-oxoglutarate reductase: BLAC_06100.
- L-Serine <=> Pyruvate. L-Serine <=> Pyruvate + Ammonia (R00220, EC 4.3.1.17, 4.3.1.19). Catalysed by L-serine dehydratase: BLAC_05105; threonine dehydratase: BLAC_07900.
- L-Serine <=> O-Phospho-L-serine. O-Phospho-L-serine + H2O <=> L-Serine + Orthophosphate (R00582, EC 3.1.3.3). Catalysed by phosphoserine phosphatase: BLAC_03195.
- O-Phospho-L-serine <=> 3-Phosphonooxypyruvate. O-Phospho-L-serine + 2-Oxoglutarate <=> 3-Phosphonooxypyruvate + L-Glutamate (R04173, EC 2.6.1.52). Catalysed by phosphoserine aminotransferase: BLAC_02280.
- L-Serine <=> L-Cysteine. L-Serine + Hydrogen sulfide <=> L-Cysteine + H2O (R00891, EC 4.2.1.22). Catalysed by cystathionine beta-synthase: BLAC_02845.
- L-Serine <=> L-Cystathionine. L-Serine + L-Homocysteine <=> L-Cystathionine + H2O (R01290, EC 4.2.1.22). Catalysed by cystathionine beta-synthase: BLAC_02845.
- L-Cystathionine <=> L-Homocysteine. L-Cystathionine + H2O <=> L-Homocysteine + Ammonia + Pyruvate (R01286, EC 4.4.1.13). Catalysed by cysteine-S-conjugate beta-lyase: BLAC_02170; cysteine-S-conjugate beta-lyase: BLAC_04800, BLAC_05415.
- 2-(2'-Methylthio)ethylmalic acid <=> 3-(2'-Methylthio)ethylmalic acid (R08620, EC 4.2.1.170). Catalysed by 3-isopropylmalate/(R)-2-methylmalate dehydratase large subunit: BLAC_01230.
- 2-Oxo-5-methylthiopentanoic acid <=> Homomethionine. 2-Oxo-5-methylthiopentanoic acid + L-Amino acid <=> Homomethionine + 2-Oxo acid (R08622, EC 2.6.1.-). Catalysed by branched-chain amino acid aminotransferase: BLAC_04560.
- L-Homocysteine <=> L-Methionine. 5-Methyltetrahydropteroyltri-L-glutamate + L-Homocysteine <=> Tetrahydropteroyltri-L-glutamate + L-Methionine (R04405, EC 2.1.1.14). Catalysed by 5-methyltetrahydropteroyltriglutamate--homocysteine methyltransferase: BLAC_04495.
- 2-Phospho-D-glycerate <=> Phosphoenolpyruvate. 2-Phospho-D-glycerate <=> Phosphoenolpyruvate + H2O (R00658, EC 4.2.1.11). Catalysed by enolase 1/2/3: eno (BLAC_05130).
- 2-Phospho-D-glycerate <=> 3-Phospho-D-glycerate (R01518, EC 5.4.2.11). Catalysed by 2,3-bisphosphoglycerate-dependent phosphoglycerate mutase: gpmA (BLAC_02235), BLAC_03835.
- Ammonia <=> L-Glutamine. L-Glutamine + H2O <=> L-Glutamate + Ammonia (R00256, EC 6.3.5.5). Catalysed by carbamoyl-phosphate synthase large subunit: BLAC_03150; carbamoyl-phosphate synthase small subunit: BLAC_03145.
- L-Proline <=> (S)-1-Pyrroline-5-carboxylate. L-Proline + NAD+ <=> (S)-1-Pyrroline-5-carboxylate + NADH + H+ (R01248, EC 1.5.1.2). Catalysed by pyrroline-5-carboxylate reductase: BLAC_05320.
- L-Proline <=> (S)-1-Pyrroline-5-carboxylate. L-Proline + NADP+ <=> (S)-1-Pyrroline-5-carboxylate + NADPH + H+ (R01251, EC 1.5.1.2). Catalysed by pyrroline-5-carboxylate reductase: BLAC_05320.
- Links sn-Glycerol 3-phosphate and Glycerol. sn-Glycerol 3-phosphate + H2O <=> Glycerol + Orthophosphate (R00841, EC 3.1.3.21). Catalysed by glycerol-1-phosphatase: BLAC_03740.
- Phosphatidate <=> CDP-diacylglycerol. CTP + Phosphatidate <=> Diphosphate + CDP-diacylglycerol (R01799, EC 2.7.7.41). Catalysed by phosphatidate cytidylyltransferase: BLAC_03960.
- Phosphatidate <=> 1-Acyl-sn-glycerol 3-phosphate. Phosphatidate + CoA <=> 1-Acyl-sn-glycerol 3-phosphate + Acyl-CoA (R02241, EC 2.3.1.51). Catalysed by 1-acyl-sn-glycerol-3-phosphate acyltransferase: BLAC_05575.
- L-Glutamate 5-semialdehyde <=> L-Glutamyl 5-phosphate. L-Glutamate 5-semialdehyde + Orthophosphate + NADP+ <=> L-Glutamyl 5-phosphate + NADPH + H+ (R03313, EC 1.2.1.41). Catalysed by glutamate-5-semialdehyde dehydrogenase: proA (BLAC_03785).
- N-Acetyl-L-glutamate 5-semialdehyde <=> N-Acetyl-L-glutamate 5-phosphate. N-Acetyl-L-glutamate 5-semialdehyde + Orthophosphate + NADP+ <=> N-Acetyl-L-glutamate 5-phosphate + NADPH + H+ (R03443, EC 1.2.1.38). Catalysed by N-acetyl-gamma-glutamyl-phosphate reductase: argC (BLAC_03675).
- sn-Glycerol 3-phosphate <=> Glycerone phosphate. sn-Glycerol 3-phosphate + NAD+ <=> Glycerone phosphate + NADH + H+ (R00842, EC 1.1.1.94). Catalysed by glycerol-3-phosphate dehydrogenase (NAD(P)+): gpsA (BLAC_01260).
- sn-Glycerol 3-phosphate <=> Glycerone phosphate. sn-Glycerol 3-phosphate + NADP+ <=> Glycerone phosphate + NADPH + H+ (R00844, EC 1.1.1.94). Catalysed by glycerol-3-phosphate dehydrogenase (NAD(P)+): gpsA.
- D-Ribulose 5-phosphate <=> D-Xylulose 5-phosphate (R01529, EC 5.1.3.1). Catalysed by ribulose-phosphate 3-epimerase: BLAC_04035.
- D-Fructose 1,6-bisphosphate <=> Glycerone phosphate + D-Glyceraldehyde 3-phosphate (R01068, EC 4.1.2.13). Catalysed by fructose-bisphosphate aldolase, class II: BLAC_00630.
- D-Glyceraldehyde 3-phosphate <=> Glycerone phosphate (R01015, EC 5.3.1.1). Catalysed by triosephosphate isomerase (TIM): tpiA (BLAC_04325).
- D-Glyceraldehyde 3-phosphate <=> 3-Phospho-D-glyceroyl phosphate. D-Glyceraldehyde 3-phosphate + Orthophosphate + NAD+ <=> 3-Phospho-D-glyceroyl phosphate + NADH + H+ (R01061, EC 1.2.1.12). Catalysed by glyceraldehyde 3-phosphate dehydrogenase (phosphorylating): BLAC_05920.
- D-Glyceraldehyde 3-phosphate + D-Fructose 6-phosphate <=> D-Erythrose 4-phosphate + D-Xylulose 5-phosphate. D-Fructose 6-phosphate + D-Glyceraldehyde 3-phosphate <=> D-Erythrose 4-phosphate + D-Xylulose 5-phosphate (R01067, EC 2.2.1.1). Catalysed by transketolase: BLAC_04285.
- D-Glyceraldehyde 3-phosphate + Sedoheptulose 7-phosphate <=> D-Xylulose 5-phosphate + D-Ribose 5-phosphate. Sedoheptulose 7-phosphate + D-Glyceraldehyde 3-phosphate <=> D-Ribose 5-phosphate + D-Xylulose 5-phosphate (R01641, EC 2.2.1.1). Catalysed by transketolase: BLAC_04285.
- D-Ribose 5-phosphate <=> 5-Phospho-alpha-D-ribose 1-diphosphate. ATP + D-Ribose 5-phosphate <=> AMP + 5-Phospho-alpha-D-ribose 1-diphosphate (R01049, EC 2.7.6.1). Catalysed by ribose-phosphate pyrophosphokinase: BLAC_03800, BLAC_07525.
- D-Ribose 5-phosphate <=> D-Ribulose 5-phosphate (R01056, EC 5.3.1.6). Catalysed by ribose 5-phosphate isomerase A: BLAC_02105.
- D-Glyceraldehyde 3-phosphate + Sedoheptulose 7-phosphate <=> D-Erythrose 4-phosphate + D-Fructose 6-phosphate. Sedoheptulose 7-phosphate + D-Glyceraldehyde 3-phosphate <=> D-Erythrose 4-phosphate + D-Fructose 6-phosphate (R08575, EC 2.2.1.2). Catalysed by transaldolase: BLAC_04290.
- 2-Oxoadipate <=> Glutaryl-CoA. 2-Oxoadipate + CoA + NAD+ <=> Glutaryl-CoA + CO2 + NADH + H+ (R01933, EC 1.2.1.-). Catalysed by dihydrolipoyl dehydrogenase: BLAC_03575.
- Indole <=> L-Tryptophan. L-Serine + Indole <=> L-Tryptophan + H2O (R00674, EC 4.2.1.20). Catalysed by tryptophan synthase alpha chain: trpA; tryptophan synthase beta chain: BLAC_04020.
- Propanoyl-CoA <=> (S)-Methylmalonyl-CoA. ATP + Propanoyl-CoA + HCO3- <=> ADP + Orthophosphate + (S)-Methylmalonyl-CoA (R01859, EC 6.4.1.3). Catalysed by propionyl-CoA carboxylase beta subunit: BLAC_01590; acetyl-CoA/propionyl-CoA/long-chain acyl-CoA carboxylase, biotin carboxylase, biotin carboxyl carrier protein: BLAC_00715, BLAC_01585.
- Prephenate <=> 3-(4-Hydroxyphenyl)pyruvate. Prephenate + NAD+ <=> 3-(4-Hydroxyphenyl)pyruvate + CO2 + NADH + H+ (R01728, EC 1.3.1.12). Catalysed by prephenate dehydrogenase: BLAC_05860.
- Isocitrate <=> Oxalosuccinate. Isocitrate + NADP+ <=> Oxalosuccinate + NADPH + H+ (R01899, EC 1.1.1.42). Catalysed by isocitrate dehydrogenase: BLAC_03915.
- Oxalosuccinate <=> 2-Oxoglutarate. Oxalosuccinate <=> 2-Oxoglutarate + CO2 (R00268, EC 1.1.1.42). Catalysed by isocitrate dehydrogenase: BLAC_03915.
- D-Glucose 1-phosphate <=> alpha-D-Glucose 6-phosphate (R00959, EC 5.4.2.2). Catalysed by phosphoglucomutase: BLAC_02130.
- alpha-D-Glucose 6-phosphate <=> beta-D-Glucose 6-phosphate (R02739, EC 5.3.1.9). Catalysed by glucose-6-phosphate isomerase: pgi (BLAC_01475).
- beta-D-Glucose 6-phosphate <=> D-Glucono-1,5-lactone 6-phosphate. beta-D-Glucose 6-phosphate + NADP+ <=> D-Glucono-1,5-lactone 6-phosphate + NADPH + H+ (R02736, EC 1.1.1.363, 1.1.1.49). Catalysed by glucose-6-phosphate 1-dehydrogenase: BLAC_05235.
- D-Glucono-1,5-lactone 6-phosphate <=> 6-Phospho-D-gluconate. D-Glucono-1,5-lactone 6-phosphate + H2O <=> 6-Phospho-D-gluconate (R02035, EC 3.1.1.31). Catalysed by 6-phosphogluconolactonase: BLAC_05250.
- 6-Phospho-D-gluconate <=> D-Ribulose 5-phosphate. 6-Phospho-D-gluconate + NADP+ <=> D-Ribulose 5-phosphate + CO2 + NADPH + H+ (R01528, EC 1.1.1.44). Catalysed by 6-phosphogluconate dehydrogenase: BLAC_05255.
- 6-Phospho-D-gluconate <=> D-Ribulose 5-phosphate. 6-Phospho-D-gluconate + NAD+ <=> D-Ribulose 5-phosphate + CO2 + NADH + H+ (R10221, EC 1.1.1.343). Catalysed by 6-phosphogluconate dehydrogenase: BLAC_05255.
- beta-D-Glucose 6-phosphate <=> D-Glucono-1,5-lactone 6-phosphate. beta-D-Glucose 6-phosphate + NAD+ <=> D-Glucono-1,5-lactone 6-phosphate + NADH + H+ (R10907, EC 1.1.1.363). Catalysed by glucose-6-phosphate 1-dehydrogenase: BLAC_05235.
- alpha-D-Glucose 6-phosphate <=> beta-D-Fructose 6-phosphate (R02740, EC 5.3.1.9). Catalysed by glucose-6-phosphate isomerase: pgi.
- alpha-D-Glucose 6-phosphate <=> D-Fructose 6-phosphate (R13199, EC 5.3.1.9). Catalysed by glucose-6-phosphate isomerase: pgi.
- D-Glucose 1-phosphate <=> D-Glucose 6-phosphate (R08639, EC 5.4.2.2). Catalysed by phosphoglucomutase: BLAC_02130.
- D-Glucose 6-phosphate <=> D-Fructose 6-phosphate (R00771, EC 5.3.1.9). Catalysed by glucose-6-phosphate isomerase: pgi.
- D-Glucose 6-phosphate <=> 1D-myo-Inositol 3-phosphate (R07324, EC 5.5.1.4). Catalysed by myo-inositol-1-phosphate synthase: BLAC_01135.
- 1D-myo-Inositol 3-phosphate <=> myo-Inositol. 1D-myo-Inositol 3-phosphate + H2O <=> myo-Inositol + Orthophosphate (R01187, EC 3.1.3.25). Catalysed by myo-inositol-1(or 4)-monophosphatase: BLAC_03215.
- Starch <=> D-Glucose 1-phosphate. Starch + Orthophosphate <=> Amylose + D-Glucose 1-phosphate (R02111, EC 2.4.1.1). Catalysed by glycogen phosphorylase: BLAC_00320; 4-alpha-glucanotransferase: BLAC_01870, BLAC_07800; pullulanase: BLAC_07775.
- Starch <=> Maltose + Dextrin. Starch <=> Dextrin + Maltose (R02112, EC 3.2.1.1). Catalysed by alpha-amylase: BLAC_04810.
- Maltodextrin <=> Maltose. Maltodextrin + H2O <=> Maltose (R11262, EC 3.2.1.1). Catalysed by alpha-amylase: BLAC_04810.
- L-Homoserine <=> O-Succinyl-L-homoserine. Succinyl-CoA + L-Homoserine <=> CoA + O-Succinyl-L-homoserine (R01777, EC 2.3.1.46). Catalysed by homoserine O-succinyltransferase/O-acetyltransferase: BLAC_07275.
- O-Succinyl-L-homoserine <=> Succinate + L-Cystathionine. O-Succinyl-L-homoserine + L-Cysteine <=> L-Cystathionine + Succinate (R03260, EC 2.5.1.48). Catalysed by cystathionine gamma-synthase: BLAC_02840.
- Succinate <=> Succinyl-CoA. ATP + Succinate + CoA <=> ADP + Orthophosphate + Succinyl-CoA (R00405, EC 6.2.1.5). Catalysed by succinyl-CoA synthetase alpha subunit: BLAC_04175; succinyl-CoA synthetase beta subunit: BLAC_04180.
- Succinate <=> Fumarate. Quinone + Succinate <=> Hydroquinone + Fumarate (R02164, EC 1.3.5.1). Catalysed by succinate dehydrogenase flavoprotein subunit: BLAC_05390; succinate dehydrogenase iron-sulfur subunit: BLAC_05395.
- L-Threonine <=> Glycine. L-Threonine <=> Glycine + Acetaldehyde (R00751, EC 4.1.2.48). Catalysed by threonine aldolase: BLAC_03100.
- L-Threonine <=> 2-Oxobutanoate. L-Threonine <=> 2-Oxobutanoate + Ammonia (R00996, EC 4.3.1.19). Catalysed by threonine dehydratase: BLAC_07900.
- Aminofructose 6-phosphate <=> Iminoerythrose 4-phosphate. Aminofructose 6-phosphate + D-Ribose 5-phosphate <=> Iminoerythrose 4-phosphate + Sedoheptulose 7-phosphate (R06590, EC 2.2.1.1). Catalysed by transketolase: BLAC_04285.
- AMP <=> ADP. ATP + AMP <=> 2 ADP (R00127, EC 2.7.4.3). Catalysed by adenylate kinase: adk (BLAC_02020).
- IMP <=> 1-(5'-Phosphoribosyl)-5-formamido-4-imidazolecarboxamide. IMP + H2O <=> 1-(5'-Phosphoribosyl)-5-formamido-4-imidazolecarboxamide (R01127, EC 3.5.4.10). Catalysed by phosphoribosylaminoimidazolecarboxamide formyltransferase / IMP cyclohydrolase: purH (BLAC_04165).
- IMP <=> Xanthosine 5'-phosphate. IMP + NAD+ + H2O <=> Xanthosine 5'-phosphate + NADH + H+ (R01130, EC 1.1.1.205). Catalysed by IMP dehydrogenase: BLAC_02665, BLAC_03920.
- Xanthosine 5'-phosphate <=> Xanthine. Xanthosine 5'-phosphate + Diphosphate <=> Xanthine + 5-Phospho-alpha-D-ribose 1-diphosphate (R02142, EC 2.4.2.22, 2.4.2.8). Catalysed by hypoxanthine phosphoribosyltransferase: BLAC_02510; xanthine phosphoribosyltransferase: BLAC_04780.
- Xanthosine 5'-phosphate <=> Xanthosine. Xanthosine 5'-phosphate + H2O <=> Xanthosine + Orthophosphate (R02719, EC 3.1.3.5). Catalysed by 5'-nucleotidase: BLAC_02345.
- (S)-Lactate <=> Pyruvate. (S)-Lactate + NAD+ <=> Pyruvate + NADH + H+ (R00703, EC 1.1.1.27). Catalysed by L-lactate dehydrogenase: BLAC_01610, BLAC_06125.
- Ethanol <=> Acetaldehyde. Ethanol + NAD+ <=> Acetaldehyde + NADH + H+ (R00754, EC 1.1.1.1). Catalysed by acetaldehyde dehydrogenase / alcohol dehydrogenase: BLAC_01895.
- 5-Phosphoribosylamine <=> 5-Phospho-alpha-D-ribose 1-diphosphate. 5-Phosphoribosylamine + Diphosphate + L-Glutamate <=> L-Glutamine + 5-Phospho-alpha-D-ribose 1-diphosphate + H2O (R01072, EC 2.4.2.14). Catalysed by amidophosphoribosyltransferase: BLAC_03015.
- L-Leucine <=> 4-Methyl-2-oxopentanoate. L-Leucine + 2-Oxoglutarate <=> 4-Methyl-2-oxopentanoate + L-Glutamate (R01090, EC 2.6.1.42). Catalysed by branched-chain amino acid aminotransferase: BLAC_04560.
- alpha-D-Glucose <=> beta-D-Glucose (R01602, EC 5.1.3.3). Catalysed by aldose 1-epimerase: BLAC_05935.
- beta-D-Glucose <=> beta-D-Glucose 6-phosphate. Polyphosphate + beta-D-Glucose <=> Polyphosphate + beta-D-Glucose 6-phosphate (R02187, EC 2.7.1.63). Catalysed by polyphosphate glucokinase: BLAC_03470.
- Apo-[acyl-carrier protein] <=> Acyl-carrier protein. CoA + Apo-[acyl-carrier protein] <=> Adenosine 3',5'-bisphosphate + Acyl-carrier protein (R01625, EC 2.7.8.7). Catalysed by holo-[acyl-carrier protein] synthase: BLAC_01600.
- alpha-D-Glucose <=> alpha-D-Glucose 6-phosphate. Polyphosphate + alpha-D-Glucose <=> Polyphosphate + alpha-D-Glucose 6-phosphate (R02189, EC 2.7.1.63). Catalysed by polyphosphate glucokinase: BLAC_03470.
- N-Acetylornithine <=> N-Acetyl-L-glutamate 5-semialdehyde. N-Acetylornithine + 2-Oxoglutarate <=> N-Acetyl-L-glutamate 5-semialdehyde + L-Glutamate (R02283, EC 2.6.1.11). Catalysed by acetylornithine/N-succinyldiaminopimelate aminotransferase: argD (BLAC_03690).
- Prunasin <=> Mandelonitrile. Prunasin + H2O <=> Mandelonitrile + D-Glucose (R02558, EC 3.2.1.21). Catalysed by beta-glucosidase: BLAC_07720; beta-glucosidase: BLAC_00775.
- (R,R)-Butane-2,3-diol <=> (R)-Acetoin. (R,R)-Butane-2,3-diol + NAD+ <=> (R)-Acetoin + NADH + H+ (R02946, EC 1.1.1.4). Catalysed by meso-butanediol dehydrogenase / (S,S)-butanediol dehydrogenase / diacetyl reductase: BLAC_03715.
- Prunasin <=> Amygdalin. Prunasin + D-Glucose <=> Amygdalin + H2O (R02985, EC 3.2.1.21). Catalysed by beta-glucosidase: BLAC_07720; beta-glucosidase: BLAC_00775.
- (S,S)-Butane-2,3-diol <=> (S)-Acetoin. (S,S)-Butane-2,3-diol + NAD+ <=> (S)-Acetoin + NADH + H+ (R03707, EC 1.1.1.76). Catalysed by meso-butanediol dehydrogenase / (S,S)-butanediol dehydrogenase / diacetyl reductase: BLAC_03715.
- 5-Phosphoribosylamine <=> 5'-Phosphoribosylglycinamide. ATP + 5-Phosphoribosylamine + Glycine <=> ADP + Orthophosphate + 5'-Phosphoribosylglycinamide (R04144, EC 6.3.4.13). Catalysed by phosphoribosylamine---glycine ligase: BLAC_03005.
- 5'-Phosphoribosyl-N-formylglycinamide <=> 2-(Formamido)-N1-(5'-phosphoribosyl)acetamidine. ATP + 5'-Phosphoribosyl-N-formylglycinamide + L-Glutamine + H2O <=> ADP + Orthophosphate + 2-(Formamido)-N1-(5'-phosphoribosyl)acetamidine + L-Glutamate (R04463, EC 6.3.5.3). Catalysed by phosphoribosylformylglycinamidine synthase: BLAC_03080.
- 2-(Formamido)-N1-(5'-phosphoribosyl)acetamidine <=> Aminoimidazole ribotide. ATP + 2-(Formamido)-N1-(5'-phosphoribosyl)acetamidine <=> ADP + Orthophosphate + Aminoimidazole ribotide (R04208, EC 6.3.3.1). Catalysed by phosphoribosylformylglycinamidine cyclo-ligase: BLAC_03010.
- Aminoimidazole ribotide <=> 5-Carboxyamino-1-(5-phospho-D-ribosyl)imidazole. ATP + Aminoimidazole ribotide + HCO3- <=> ADP + Orthophosphate + 5-Carboxyamino-1-(5-phospho-D-ribosyl)imidazole (R07404, EC 6.3.4.18). Catalysed by 5-(carboxyamino)imidazole ribonucleotide synthase: BLAC_02985.
- 5-Carboxyamino-1-(5-phospho-D-ribosyl)imidazole <=> 1-(5-Phospho-D-ribosyl)-5-amino-4-imidazolecarboxylate (R07405, EC 5.4.99.18). Catalysed by 5-(carboxyamino)imidazole ribonucleotide mutase: BLAC_02980.
- 1-(5-Phospho-D-ribosyl)-5-amino-4-imidazolecarboxylate <=> 1-(5'-Phosphoribosyl)-5-amino-4-(N-succinocarboxamide)-imidazole. ATP + 1-(5-Phospho-D-ribosyl)-5-amino-4-imidazolecarboxylate + L-Aspartate <=> ADP + Orthophosphate + 1-(5'-Phosphoribosyl)-5-amino-4-(N-succinocarboxamide)-imidazole (R04591, EC 6.3.2.6). Catalysed by phosphoribosylaminoimidazole-succinocarboxamide synthase: BLAC_03085.
- 1-(5'-Phosphoribosyl)-5-amino-4-(N-succinocarboxamide)-imidazole <=> 1-(5'-Phosphoribosyl)-5-amino-4-imidazolecarboxamide. 1-(5'-Phosphoribosyl)-5-amino-4-(N-succinocarboxamide)-imidazole <=> Fumarate + 1-(5'-Phosphoribosyl)-5-amino-4-imidazolecarboxamide (R04559, EC 4.3.2.2). Catalysed by adenylosuccinate lyase: BLAC_03240.
- 1-(5'-Phosphoribosyl)-5-amino-4-imidazolecarboxamide <=> 1-(5'-Phosphoribosyl)-5-formamido-4-imidazolecarboxamide. 10-Formyltetrahydrofolate + 1-(5'-Phosphoribosyl)-5-amino-4-imidazolecarboxamide <=> Tetrahydrofolate + 1-(5'-Phosphoribosyl)-5-formamido-4-imidazolecarboxamide (R04560, EC 2.1.2.3). Catalysed by phosphoribosylaminoimidazolecarboxamide formyltransferase / IMP cyclohydrolase: purH.
- 5'-Phosphoribosylglycinamide <=> 5'-Phosphoribosyl-N-formylglycinamide. Formate + ATP + 5'-Phosphoribosylglycinamide <=> ADP + Orthophosphate + 5'-Phosphoribosyl-N-formylglycinamide (R06974, EC 6.3.1.21). Catalysed by phosphoribosylglycinamide formyltransferase 2: purT (BLAC_03090).
- meso-2,3-Butanediol <=> (R)-Acetoin. meso-2,3-Butanediol + NAD+ <=> (R)-Acetoin + NADH + H+ (R10505, EC 1.1.1.-). Catalysed by meso-butanediol dehydrogenase / (S,S)-butanediol dehydrogenase / diacetyl reductase: BLAC_03715.
- Very-long-chain acyl-CoA <=> Very-long-chain alpha-carboxyacyl-CoA. ATP + Very-long-chain acyl-CoA + HCO3- <=> ADP + Orthophosphate + Very-long-chain alpha-carboxyacyl-CoA (R13256, EC 6.4.1.-). Catalysed by acetyl-CoA/propionyl-CoA/long-chain acyl-CoA carboxylase, biotin carboxylase, biotin carboxyl carrier protein: BLAC_00715, BLAC_01585.
- UDP-glucose <=> D-Glucose 1-phosphate. UTP + D-Glucose 1-phosphate <=> Diphosphate + UDP-glucose (R00289, EC 2.7.7.9). Catalysed by UTP--glucose-1-phosphate uridylyltransferase: BLAC_04120.
- D-Fructose <=> D-Fructose 6-phosphate. ATP + D-Fructose <=> ADP + D-Fructose 6-phosphate (R00760, EC 2.7.1.4). Catalysed by fructokinase: BLAC_06000.
- Sucrose <=> D-Fructose. Sucrose + H2O <=> D-Fructose + D-Glucose (R00801, EC 3.2.1.20, 3.2.1.26). Catalysed by alpha-glucosidase: BLAC_07795, BLAC_07830; beta-fructofuranosidase: BLAC_06260.
- Enzyme N6-(dihydrolipoyl)lysine + NAD+ <=> Enzyme N6-(lipoyl)lysine + NADH + H+ (R07618, EC 1.8.1.4). Catalysed by dihydrolipoyl dehydrogenase: BLAC_03575.

Other genes on the map
- BLAC_07645: hypothetical protein [K07008; EC 3.5.1.118]

Modules complete in this genome
- Valine/isoleucine biosynthesis, pyruvate => valine / 2-oxobutanoate => isoleucine (M00019)
- Threonine biosynthesis, aspartate => homoserine => threonine (M00018)
- Leucine biosynthesis, 2-oxoisovalerate => 2-oxoisocaproate (M00432)
- dTDP-L-Rha biosynthesis, Glc-1P => dTDP-L-Rha (M00793)
